EMBL GEMs Dolosigranulum pigrum ATCC 51524: 4 hydroxyphenylacetate catabolism
Organism: Dolosigranulum pigrum ATCC 51524
6 reactions and 1 gene.
The model file names no subsystems; reactions are grouped by the subsystem or pathway that their identifiers have in BiGG, VMH, KEGG or MetaCyc, so a group may be only a fragment of its pathway.

reaction | equation | compartment | EC | gene rule | PMID
2HH24DDH: 2hh24dd hydratase | H2O + 2-Hydroxyhepta-2-4-dienedioate => 4-Hydroxy-2-ketopimelate | cytosol | - | - | -
4H2KPILY: 4h2kpi Lyase | 4-Hydroxy-2-ketopimelate => Pyruvate + Succinic semialdehyde | cytosol | 4.1.2.52 | - | -
4HOXPACMOF: 4 hydroxyphenylacetate 3 monooxygenase FADH2 | Flavin adenine dinucleotide reduced + O2 + 4-Hydroxyphenylacetate => Flavin adenine dinucleotide oxidized + H2O + 3-4-Dihydroxyphenylacetate | cytosol | 1.14.14.9 | - | -
DHPDO: 3 4 dihydroxyphenylacetate 2 3 dioxygenase | O2 + 3-4-Dihydroxyphenylacetate => H+ + 2-Hydroxy-5-carboxymethylmuconate-Semialdehyde | cytosol | 1.13.11.15 | - | -
CMCMSAD: 4 carboxy 2 hydroxymuconate 6 semialdehyde dehydrogenase | H2O + Nicotinamide adenine dinucleotide + 2-Hydroxy-5-carboxymethylmuconate-Semialdehyde => 2 H+ + Nicotinamide adenine dinucleotide - reduced + 5-Carboxymethyl-2-hydroxymuconate | cytosol | 1.2.1.60 | WP_004634719.1 | -
CMHMI: 5 carboxymethyl 2 hydroxymuconate delta isomerase | 5-Carboxymethyl-2-hydroxymuconate => 5-Carboxy-2-oxohept-3-enedioate | cytosol | 5.3.3.10 | - | -